Gluconeogenesis in Yarrowia lipolytica
Subsystem of v4.1.2 (Halion1/dFBA-Y.lipo), a genome-scale metabolic model of Yarrowia lipolytica. It holds 68 reactions and 49 genes.

1. 3-methyl-2-oxobutanoate decarboxylase, EC 4.1.1.-, 4.1.1.1, 4.1.1.43, 4.1.1.74
   3-methyl-2-oxobutanoate + H+ → carbon dioxide + isobutyraldehyde  (cytoplasm)
   Genes: YALI0D06930g or YALI0D10131g
   Evidence: PMID 12902239

2. aldehyde dehydrogenase (isobutyl alcohol, NAD), EC 1.1.1.-, 1.1.1.1, 1.1.1.284
   H+ + isobutyraldehyde + NADH → isobutanol + NAD  (cytoplasm)
   Genes: YALI0A15147g or YALI0A16379g or YALI0D25630g or YALI0E07766g or YALI0E17787g or YALI0F09603g
   Evidence: PMID 12702265
   Note: Reaction included due to orthology with S. cerevisiae gene, added by getModelFromHomology

3. 3-methyl-2-oxopentanoate decarboxylase, EC 4.1.1.-, 4.1.1.1, 4.1.1.43, 4.1.1.74
   (S)-3-methyl-2-oxopentanoate + H+ → 2-methylbutanal + carbon dioxide  (cytoplasm)
   Genes: YALI0D06930g or YALI0D10131g
   Evidence: PMID 12902239
   KEGG R03894

4. aldehyde dehydrogenase (2-methylbutanol, NAD), EC 1.1.1.-, 1.1.1.1, 1.1.1.284
   2-methylbutanal + H+ + NADH → 2-methylbutanol + NAD  (cytoplasm)
   Genes: YALI0A15147g or YALI0A16379g or YALI0D25630g or YALI0E07766g or YALI0E17787g or YALI0F09603g
   Evidence: PMID 12702265
   Note: Reaction included due to orthology with S. cerevisiae gene, added by getModelFromHomology

5. aldehyde dehydrogenase (2-methylbutanol, NADP), EC 1.1.1.-, 1.1.1.2
   2-methylbutanal + H+ + NADPH → 2-methylbutanol + NADP(+)  (cytoplasm)
   Genes: YALI0A15906g or YALI0B07117g or YALI0B21780g or YALI0C09119g or YALI0C13508g or YALI0D04092g or YALI0E18348g or YALI0F06974g or YALI0F18590g
   Evidence: PMID 12210903, 12423374
   Note: Reaction included due to bidirectional BLAST with S. cerevisiae gene, added by getModelFromHomology

6. aldehyde dehydrogenase (acetaldehyde, NADP), EC 1.2.1.4
   acetaldehyde + H2O + NADP(+) → acetate + 2 H+ + NADPH  (cytoplasm)
   Genes: YALI0C03025g or YALI0D07942g or YALI0E00264g or YALI0F04444g
   Evidence: PMID 15256563
   KEGG R00711
   Note: Reaction included due to orthology with S. cerevisiae gene, added by getModelFromHomology

7. acetyl-CoA synthetase, EC 6.2.1.1
   acetate + ATP + coenzyme A → acetyl-CoA + AMP + diphosphate  (cytoplasm)
   Genes: YALI0F05962g
   Evidence: PMID 8910545
   KEGG R00235
   Note: Reaction included due to bidirectional BLAST with S. cerevisiae gene, added by getModelFromHomology

8. aldehyde dehydrogenase (indole-3-acetaldehyde, NADP), EC 1.2.1.4
   H2O + indol-3-ylacetaldehyde + NADP(+) → 2 H+ + indole-3-acetate + NADPH  (cytoplasm)
   Genes: YALI0C03025g or YALI0D07942g or YALI0E00264g or YALI0F04444g
   Note: Reaction included due to orthology with S. cerevisiae gene, added by getModelFromHomology

9. 4-methyl-2-oxopentanoate decarboxylase, EC 4.1.1.-
   4-methyl-2-oxopentanoate + H+ → 3-methylbutanal + carbon dioxide  (cytoplasm)
   Genes: YALI0D10131g
   Evidence: PMID 12902239
   Note: Reaction included due to bidirectional BLAST with S. cerevisiae gene, added by getModelFromHomology

10. aldehyde dehydrogenase (isoamyl alcohol, NAD), EC 1.1.1.-, 1.1.1.1, 1.1.1.284
   3-methylbutanal + H+ + NADH → isoamylol + NAD  (cytoplasm)
   Genes: YALI0A15147g or YALI0A16379g or YALI0D25630g or YALI0E07766g or YALI0E17787g or YALI0F09603g
   Evidence: PMID 12702265
   KEGG R05685
   Note: Reaction included due to orthology with S. cerevisiae gene, added by getModelFromHomology

11. acetyl-CoA synthetase nuclear, EC 6.2.1.1
   ATP + coenzyme A + acetate → acetyl-CoA + AMP + diphosphate  (nucleus)
   Genes: YALI0F05962g
   Evidence: PMID 16857587
   KEGG R00235
   Note: Reaction included due to bidirectional BLAST with S. cerevisiae gene, added by getModelFromHomology

12. mitochondrial alcohol dehydrogenase, EC 1.1.1.1
   acetaldehyde + H+ + NADH → ethanol + NAD  (mitochondrion)
   Genes: YALI0A15147g or YALI0A16379g or YALI0D25630g or YALI0E07766g or YALI0E17787g
   Evidence: PMID 12499363
   KEGG R00754
   Note: Reaction included due to orthology with S. cerevisiae gene, added by getModelFromHomology

13. aldehyde dehydrogenase (2-methylbutanol, NAD), EC 1.1.1.1
   2-methylbutanal + H+ + NADH → 2-methylbutanol + NAD  (mitochondrion)
   Genes: YALI0A15147g or YALI0A16379g or YALI0D25630g or YALI0E07766g or YALI0E17787g
   Evidence: PMID 12499363
   Note: Reaction included due to orthology with S. cerevisiae gene, added by getModelFromHomology

14. aldehyde dehydrogenase (2-phenylethanol, NAD), EC 1.1.1.-, 1.1.1.1, 1.1.1.284
   H+ + NADH + phenylacetaldehyde → 2-phenylethanol + NAD  (cytoplasm)
   Genes: YALI0A15147g or YALI0A16379g or YALI0D25630g or YALI0E07766g or YALI0E17787g or YALI0F09603g
   Evidence: PMID 12702265
   KEGG R02611
   Note: Reaction included due to orthology with S. cerevisiae gene, added by getModelFromHomology

15. aldehyde dehydrogenase (2-phenylethanol, NAD), EC 1.1.1.1
   H+ + NADH + phenylacetaldehyde → 2-phenylethanol + NAD  (mitochondrion)
   Genes: YALI0A15147g or YALI0A16379g or YALI0D25630g or YALI0E07766g or YALI0E17787g
   Evidence: PMID 12499363
   KEGG R02611
   Note: Reaction included due to orthology with S. cerevisiae gene, added by getModelFromHomology

16. aldehyde dehydrogenase (3-aminopropanal, NAD), EC 1.2.1.3
   H2O + NAD + 3-aminopropanal → beta-alanine + 2 H+ + NADH  (cytoplasm)
   Genes: YALI0C03025g or YALI0D07942g or YALI0E00264g or YALI0F04444g
   Evidence: PMID 12586697
   Note: Reaction included due to bidirectional BLAST with S. cerevisiae gene, added by getModelFromHomology

17. aldehyde dehydrogenase (acetylaldehyde, NAD), EC 1.2.1.5
   acetaldehyde + H2O + NAD → acetate + 2 H+ + NADH  (mitochondrion)
   Genes: YALI0C03025g or YALI0D07942g or YALI0E00264g or YALI0F04444g
   Evidence: PMID 15256563
   KEGG R00710
   Note: Reaction included due to orthology with S. cerevisiae gene, added by getModelFromHomology

18. acetyl-CoA synthetase, EC 6.2.1.1
   acetate + ATP + coenzyme A → acetyl-CoA + AMP + diphosphate  (mitochondrion)
   Genes: YALI0F05962g
   KEGG R00235
   Note: Reaction included due to bidirectional BLAST with S. cerevisiae gene, added by getModelFromHomology

19. aldehyde dehydrogenase (acetylaldehyde, NADP), EC 1.2.1.5
   acetaldehyde + H2O + NADP(+) → acetate + 2 H+ + NADPH  (mitochondrion)
   Genes: YALI0C03025g or YALI0D07942g or YALI0E00264g or YALI0F04444g
   Evidence: PMID 15256563
   KEGG R00711
   Note: Reaction included due to orthology with S. cerevisiae gene, added by getModelFromHomology

20. aldehyde dehydrogenase (indole-3-acetaldehyde, NAD), EC 1.2.1.5
   H2O + indol-3-ylacetaldehyde + NAD → 2 H+ + indole-3-acetate + NADH  (mitochondrion)
   Genes: YALI0C03025g or YALI0D07942g or YALI0E00264g or YALI0F04444g
   KEGG R02678
   Note: Reaction included due to orthology with S. cerevisiae gene, added by getModelFromHomology

21. aldehyde dehydrogenase (indole-3-acetaldehyde, NADP), EC 1.2.1.5
   H2O + indol-3-ylacetaldehyde + NADP(+) → 2 H+ + indole-3-acetate + NADPH  (mitochondrion)
   Genes: YALI0C03025g or YALI0D07942g or YALI0E00264g or YALI0F04444g
   Evidence: PMID 9675847
   Note: Reaction included due to orthology with S. cerevisiae gene, added by getModelFromHomology

22. aldehyde dehydrogenase (isoamyl alcohol, NAD), EC 1.1.1.1
   3-methylbutanal + H+ + NADH → isoamylol + NAD  (mitochondrion)
   Genes: YALI0A15147g or YALI0A16379g or YALI0D25630g or YALI0E07766g or YALI0E17787g
   Evidence: PMID 12499363
   KEGG R05685
   Note: Reaction included due to orthology with S. cerevisiae gene, added by getModelFromHomology

23. aldehyde dehydrogenase (isobutyl alcohol, NAD), EC 1.1.1.1
   H+ + isobutyraldehyde + NADH → isobutanol + NAD  (mitochondrion)
   Genes: YALI0A15147g or YALI0A16379g or YALI0D25630g or YALI0E07766g or YALI0E17787g
   Evidence: PMID 12499363
   Note: Reaction included due to orthology with S. cerevisiae gene, added by getModelFromHomology

24. aldehyde dehydrogenase (phenylacetaldehyde, NAD), EC 1.2.1.3
   H2O + NAD + phenylacetaldehyde → 2 H+ + NADH + phenylacetic acid  (cytoplasm)
   Genes: YALI0C03025g or YALI0D07942g or YALI0E00264g or YALI0F04444g
   Evidence: PMID 8801420
   KEGG R02536
   Note: Reaction included due to bidirectional BLAST with S. cerevisiae gene, added by getModelFromHomology

25. aldehyde dehydrogenase (tryptophol, NAD), EC 1.1.1.1
   H+ + indol-3-ylacetaldehyde + NADH → NAD + tryptophol  (mitochondrion)
   Genes: YALI0A15147g or YALI0A16379g or YALI0D25630g or YALI0E07766g or YALI0E17787g
   Evidence: PMID 12499363
   KEGG R02679
   Note: Reaction included due to orthology with S. cerevisiae gene, added by getModelFromHomology

26. Aminobutyraldehyde dehydrogenase, EC 1.2.1.5
   4-aminobutanal + H2O + NAD → gamma-aminobutyrate + 2 H+ + NADH  (mitochondrion)
   Genes: YALI0C03025g or YALI0D07942g or YALI0E00264g or YALI0F04444g
   KEGG R02549

27. D-fructose 1-phosphate D-glyceraldehyde-3-phosphate-lyase, EC 4.1.2.13
   D-fructose 1-phosphate ⇌ D-glyceraldehyde + dihydroxyacetone phosphate  (cytoplasm)
   Genes: YALI0E26004g
   KEGG R02568
   Note: Reaction included due to orthology and bidirectional BLAST with S. cerevisiae gene, added by getModelFromHomology

28. fructose-bisphosphate aldolase, EC 4.1.2.13
   D-fructose 1,6-bisphosphate ⇌ dihydroxyacetone phosphate + glyceraldehyde 3-phosphate  (cytoplasm)
   Genes: YALI0E26004g
   Evidence: PMID 8435847
   Note: Reaction included due to orthology and bidirectional BLAST with S. cerevisiae gene, added by getModelFromHomology

29. sedoheptulose 1,7-bisphosphate D-glyceraldehyde-3-phosphate-lyase, EC 4.1.2.13
   sedoheptulose 1,7-bisphosphate ⇌ D-erythrose 4-phosphate + dihydroxyacetone phosphate  (cytoplasm)
   Genes: YALI0E26004g
   KEGG R01829
   Note: Reaction included due to orthology and bidirectional BLAST with S. cerevisiae gene, added by getModelFromHomology

30. triose-phosphate isomerase, EC 5.3.1.1
   dihydroxyacetone phosphate ⇌ glyceraldehyde 3-phosphate  (cytoplasm)
   Genes: YALI0F05214g
   Evidence: PMID 6759603
   Note: Reaction included due to orthology and bidirectional BLAST with S. cerevisiae gene, added by getModelFromHomology

31. glyceraldehyde-3-phosphate dehydrogenase, EC 1.2.1.12
   glyceraldehyde 3-phosphate + NAD + phosphate ⇌ 1,3-bisphospho-D-glycerate + H+ + NADH  (cytoplasm)
   Genes: YALI0C06369g
   Evidence: PMID 3905788
   Note: Reaction included due to orthology and bidirectional BLAST with S. cerevisiae gene, added by getModelFromHomology

32. diphosphoglyceromutase, EC 5.4.2.11
   1,3-bisphospho-D-glycerate ⇌ 2,3-bisphospho-D-glyceric acid + H+  (cytoplasm)
   Genes: YALI0B02728g
   Evidence: PMID 6313356
   KEGG R01662
   Note: Reaction included due to orthology and bidirectional BLAST with S. cerevisiae gene, added by getModelFromHomology

33. phosphoglycerate kinase, EC 2.7.2.3
   1,3-bisphospho-D-glycerate + ADP ⇌ 3-phosphoglycerate + ATP  (cytoplasm)
   Genes: YALI0D12400g
   Evidence: PMID 6347186
   KEGG R01512
   Note: Reaction included due to bidirectional BLAST with S. cerevisiae gene, added by getModelFromHomology

34. phosphoglycerate mutase, EC 5.4.2.11
   3-phosphoglycerate ⇌ 2-phospho-D-glyceric acid  (cytoplasm)
   Genes: YALI0B02728g
   Evidence: PMID 3033435
   KEGG R01518
   Note: Reaction included due to orthology and bidirectional BLAST with S. cerevisiae gene, added by getModelFromHomology

35. enolase, EC 4.2.1.11
   2-phospho-D-glyceric acid ⇌ H2O + phosphoenolpyruvate  (cytoplasm)
   Genes: YALI0F16819g
   Evidence: PMID 7520111
   KEGG R00658
   Note: Reaction included due to orthology and bidirectional BLAST with S. cerevisiae gene, added by getModelFromHomology

36. pyruvate kinase, EC 2.7.1.40
   ADP + H+ + phosphoenolpyruvate → ATP + pyruvate  (cytoplasm)
   Genes: YALI0F09185g
   Evidence: PMID 6185493
   KEGG R00200
   Note: Reaction included due to orthology and bidirectional BLAST with S. cerevisiae gene, added by getModelFromHomology

37. pyruvate decarboxylase, EC 4.1.1.-, 4.1.1.1, 4.1.1.43, 4.1.1.74
   H+ + pyruvate → acetaldehyde + carbon dioxide  (cytoplasm)
   Genes: YALI0D06930g or YALI0D10131g
   KEGG R00224

38. acetaldehyde condensation, EC 4.1.1.-, 4.1.1.1, 4.1.1.43, 4.1.1.74
   2 acetaldehyde → (R)-acetoin  (cytoplasm)
   Genes: YALI0D06930g or YALI0D10131g
   Evidence: PMID 12902239

39. pyruvate decarboxylase (acetoin-forming), EC 4.1.1.-, 4.1.1.1, 4.1.1.43, 4.1.1.74
   acetaldehyde + H+ + pyruvate → (R)-acetoin + carbon dioxide  (cytoplasm)
   Genes: YALI0D06930g or YALI0D10131g
   Evidence: PMID 12902239

40. alcohol dehydrogenase, (acetaldehyde to ethanol), EC 1.1.1.1
   acetaldehyde + H+ + NADH → ethanol + NAD  (cytoplasm)
   Genes: YALI0A15147g or YALI0A16379g or YALI0D25630g or YALI0E07766g or YALI0E17787g
   Evidence: PMID 12499363
   KEGG R00754

41. alcohol dehydrogenase (ethanol to acetaldehyde), EC 1.1.1.1
   ethanol + NAD → acetaldehyde + H+ + NADH  (cytoplasm)
   Genes: YALI0A15147g or YALI0A16379g or YALI0D25630g or YALI0E07766g or YALI0E17787g
   Evidence: PMID 12702265
   KEGG R00754
   Note: Reaction included due to orthology with S. cerevisiae gene, added by getModelFromHomology

42. acetaldehyde dehydrogenase, EC 1.2.1.3
   acetaldehyde + H2O + NAD → acetate + H+ + NADH  (cytoplasm)
   Genes: YALI0C03025g or YALI0D07942g or YALI0E00264g or YALI0F04444g
   KEGG R00711
   Note: Reaction included due to bidirectional BLAST with S. cerevisiae gene, added by getModelFromHomology

43. formaldehyde dehydrogenase, EC 1.1.1.-, 1.1.1.1, 1.1.1.284
   formaldehyde + glutathione + NAD → H+ + NADH + S-formylglutathione  (cytoplasm)
   Genes: YALI0F09603g
   Note: Reaction included due to orthology and bidirectional BLAST with S. cerevisiae gene, added by getModelFromHomology

44. glycine cleavage system, EC 1.4.4.2, 1.8.1.4, 2.1.2.10
   L-glycine + NAD + THF → 5,10-methylenetetrahydrofolate + ammonium + carbon dioxide + NADH  (mitochondrion)
   Genes: YALI0E00242g and YALI0F02849g and YALI0D20768g and YALI0A09856g
   Note: Reaction included due to orthology and bidirectional BLAST with S. cerevisiae gene, added by getModelFromHomology, manual curated grRules

45. hexokinase (D-fructose:ATP), EC 2.7.1.1
   ATP + D-fructose → ADP + D-fructose 6-phosphate + H+  (cytoplasm)
   Genes: YALI0B22308g
   KEGG R00760
   Note: Reaction included due to bidirectional BLAST with S. cerevisiae gene, added by getModelFromHomology

46. glucose-6-phosphate isomerase, EC 5.3.1.9
   D-glucose 6-phosphate ⇌ D-fructose 6-phosphate  (cytoplasm)
   Genes: YALI0F07711g
   Evidence: PMID 8435847
   KEGG R00771
   Note: Reaction included due to orthology and bidirectional BLAST with S. cerevisiae gene, added by getModelFromHomology

47. phosphofructokinase, EC 2.7.1.11
   ATP + D-fructose 6-phosphate → ADP + D-fructose 1,6-bisphosphate + H+  (cytoplasm)
   Genes: YALI0D16357g and YALI0D16357g
   Evidence: PMID 3007939
   KEGG R00756
   Note: Reaction included due to bidirectional BLAST with S. cerevisiae gene, added by getModelFromHomology

48. fructose-bisphosphatase, EC 3.1.3.11
   D-fructose 1,6-bisphosphate + H2O → D-fructose 6-phosphate + phosphate  (cytoplasm)
   Genes: YALI0A15972g
   KEGG R00762
   Note: Reaction included due to orthology and bidirectional BLAST with S. cerevisiae gene, added by getModelFromHomology

49. hexokinase (D-glucose:ATP), EC 2.7.1.1, 2.7.1.2
   ATP + D-glucose → ADP + D-glucose 6-phosphate + H+  (cytoplasm)
   Genes: YALI0B22308g or YALI0E15488g
   Evidence: PMID 6394965
   KEGG R00299
   Note: Reaction included due to bidirectional BLAST with S. cerevisiae gene, added by getModelFromHomology

50. phosphoglucomutase, EC 5.4.2.2
   D-glucose 6-phosphate ⇌ D-glucose 1-phosphate  (cytoplasm)
   Genes: YALI0E02090g
   Evidence: PMID 18042468, 8119301
   KEGG R08639
   Note: Reaction included due to orthology and bidirectional BLAST with S. cerevisiae gene, added by getModelFromHomology

51. hexokinase (D-mannose:ATP), EC 2.7.1.1
   ATP + D-mannose → ADP + D-mannose 6-phosphate + H+  (cytoplasm)
   Genes: YALI0B22308g
   KEGG R01326
   Note: Reaction included due to bidirectional BLAST with S. cerevisiae gene, added by getModelFromHomology

52. indole-3-pyruvate decarboxylase, EC 4.1.1.-, 4.1.1.1, 4.1.1.43, 4.1.1.74
   H+ + indole-3-pyruvate → carbon dioxide + indol-3-ylacetaldehyde  (cytoplasm)
   Genes: YALI0D06930g or YALI0D10131g
   Evidence: PMID 12902239
   KEGG R01974

53. aldehyde dehydrogenase (tryptophol, NAD), EC 1.1.1.-, 1.1.1.1, 1.1.1.284
   H+ + indol-3-ylacetaldehyde + NADH → NAD + tryptophol  (cytoplasm)
   Genes: YALI0A15147g or YALI0A16379g or YALI0D25630g or YALI0E07766g or YALI0E17787g or YALI0F09603g
   Evidence: PMID 12702265
   KEGG R02679
   Note: Reaction included due to orthology with S. cerevisiae gene, added by getModelFromHomology

54. phosphoenolpyruvate carboxykinase, EC 4.1.1.49
   ATP + oxaloacetate → ADP + carbon dioxide + phosphoenolpyruvate  (cytoplasm)
   Genes: YALI0C16995g
   KEGG R00341
   Note: Reaction included due to orthology and bidirectional BLAST with S. cerevisiae gene, added by getModelFromHomology

55. phosphopentomutase, EC 5.4.2.2, 5.4.2.7
   alpha-D-ribose 1-phosphate ⇌ ribose-5-phosphate  (cytoplasm)
   Genes: YALI0E02090g or YALI0E02244g
   Note: Reaction included due to orthology and bidirectional BLAST with S. cerevisiae gene, added by getModelFromHomology

56. pyruvate dehydrogenase, EC 1.2.4.1, 1.8.1.4, 2.3.1.12
   coenzyme A + NAD + pyruvate → acetyl-CoA + carbon dioxide + NADH  (mitochondrion)
   Genes: YALI0E27005g and YALI0F20702g and YALI0D20768g and YALI0B09845g and YALI0D23683g
   Evidence: PMID 8433986
   KEGG R00209
   Note: Reaction included due to orthology and bidirectional BLAST with S. cerevisiae gene, added by getModelFromHomology, manual curated grRules

57. tetrahydrofolate aminomethyltransferase, EC 1.4.4.2, 1.8.1.4, 2.1.2.10
   5,10-methenyl-THF + H2O → 5-formyltetrahydrofolic acid + H+  (mitochondrion)
   Genes: YALI0E00242g and YALI0F02849g and YALI0D20768g and YALI0A09856g
   Note: Reaction included due to orthology and bidirectional BLAST with S. cerevisiae gene, added by getModelFromHomology, manual curated grRules

58. UDPglucose 4-epimerase, EC 5.1.3.2, 5.1.3.3
   UDP-D-glucose ⇌ UDP-D-galactose  (cytoplasm)
   Genes: YALI0E26829g
   Note: Reaction included due to orthology and bidirectional BLAST with S. cerevisiae gene, added by getModelFromHomology

59. glycine-cleavage complex (lipoamide), EC 1.4.4.2, 1.8.1.4, 2.1.2.10
   H+ + L-glycine + lipoamide → carbon dioxide + S(8)-aminomethyldihydrolipoamide  (mitochondrion)
   Genes: YALI0E00242g and YALI0F02849g and YALI0D20768g and YALI0A09856g
   Note: Reaction included due to orthology and bidirectional BLAST with S. cerevisiae gene, added by getModelFromHomology, manual curated grRules

60. glycine-cleavage system (lipoamide), EC 1.4.4.2, 1.8.1.4, 2.1.2.10
   S(8)-aminomethyldihydrolipoamide + THF → 5,10-methylenetetrahydrofolate + ammonium + dihydrolipoamide  (mitochondrion)
   Genes: YALI0E00242g and YALI0F02849g and YALI0D20768g and YALI0A09856g
   Note: Reaction included due to orthology and bidirectional BLAST with S. cerevisiae gene, added by getModelFromHomology, manual curated grRules

61. glycine-cleavage complex (lipoamide), EC 1.2.4.2, 1.4.4.2, 1.8.1.4, 2.1.2.10, 2.3.1.61
   dihydrolipoamide + NAD → H+ + lipoamide + NADH  (mitochondrion)
   Genes: YALI0E00242g and YALI0F02849g and YALI0D20768g and YALI0A09856g
   KEGG R01698
   Note: Reaction included due to orthology and bidirectional BLAST with S. cerevisiae gene, added by getModelFromHomology, manual curated grRules

62. oxoglutarate dehydrogenase (lipoamide), EC 1.2.4.2, 1.8.1.4, 2.3.1.61
   2-oxoglutarate + H+ + lipoamide → carbon dioxide + S(8)-succinyldihydrolipoamide  (mitochondrion)
   Genes: YALI0E16929g and YALI0D20768g and YALI0E33517g
   Evidence: PMID 10224250
   Note: Reaction included due to bidirectional BLAST with S. cerevisiae gene, added by getModelFromHomology

63. oxoglutarate dehydrogenase (dihydrolipoamide S-succinyltransferase), EC 1.2.4.2, 1.8.1.4, 2.3.1.61
   coenzyme A + S(8)-succinyldihydrolipoamide → dihydrolipoamide + succinyl-CoA  (mitochondrion)
   Genes: YALI0E16929g and YALI0D20768g and YALI0E33517g
   Evidence: PMID 2178788
   Note: Reaction included due to bidirectional BLAST with S. cerevisiae gene, added by getModelFromHomology

64. glycine-cleavage complex (lipoylprotein), EC 1.4.4.2, 1.8.1.4, 2.1.2.10
   H+ + L-glycine + lipoylprotein → carbon dioxide + S(8)-aminomethyldihydrolipoylprotein  (mitochondrion)
   Genes: YALI0E00242g and YALI0F02849g and YALI0D20768g and YALI0A09856g
   KEGG R03425
   Note: Reaction included due to orthology and bidirectional BLAST with S. cerevisiae gene, added by getModelFromHomology, manual curated grRules

65. glycine-cleavage complex (lipoylprotein), EC 1.4.4.2, 1.8.1.4, 2.1.2.10
   S(8)-aminomethyldihydrolipoylprotein + THF → 5,10-methylenetetrahydrofolate + ammonium + dihydrolipoylprotein  (mitochondrion)
   Genes: YALI0E00242g and YALI0F02849g and YALI0D20768g and YALI0A09856g
   Note: Reaction included due to orthology and bidirectional BLAST with S. cerevisiae gene, added by getModelFromHomology, manual curated grRules

66. glycine-cleavage complex (lipoylprotein), EC 1.4.4.2, 1.8.1.4, 2.1.2.10
   dihydrolipoylprotein + NAD → H+ + lipoylprotein + NADH  (mitochondrion)
   Genes: YALI0E00242g and YALI0F02849g and YALI0D20768g and YALI0A09856g
   KEGG R03815
   Note: Reaction included due to orthology and bidirectional BLAST with S. cerevisiae gene, added by getModelFromHomology, manual curated grRules

67. phosphofructokinase (s7p), EC 2.7.1.11
   ATP + sedoheptulose 7-phosphate → ADP + H+ + sedoheptulose 1,7-bisphosphate  (cytoplasm)
   Genes: YALI0D16357g and YALI0D16357g
   KEGG R01843
   Note: Reaction included due to bidirectional BLAST with S. cerevisiae gene, added by getModelFromHomology

68. sedoheptulose bisphosphatase, EC 3.1.3.37
   sedoheptulose 1,7-bisphosphate → phosphate + sedoheptulose 7-phosphate  (cytoplasm)
   Genes: YALI0D09229g
   Evidence: PMID 21663798, 22672422
   KEGG R01845
   Note: Reaction included due to orthology and bidirectional BLAST with S. cerevisiae gene, added by getModelFromHomology